Genome-scale model of Yarrowia lipolytica W29 (yhong075-sketch/iyali26_gem): Arginine and proline metabolism
Organism: Yarrowia lipolytica
31 reactions and 34 genes.

- H2O + 4-guanidinobutanamide -> ammonium + 4-guanidinobutanoic acid + H+_p+1 in the cytoplasm. amidase (EC 3.5.1.4, 6.3.5.7), encoded by (COBRAProtein165 [YALI1E14619g] and YALI1_E41276g [YALI1E41276g] and YALI1_F21875g [YALI1F21875g]) or COBRAProtein168 [YALI1F30703g]. Rhea 64820, 64821; KEGG R02540; MetaNetX MNXR152978.
- H+_p+1 + H2O + urea-1-carboxylic acid -> 2 ammonium + 2 carbon dioxide in the cytoplasm. allophanate hydrolase (EC 3.5.1.54), encoded by YALI1_B19217g [YALI1B19217g] or COBRAProtein153 [YALI1E08620g] or YALI1_E41754g [YALI1E41754g]. Rhea 19029, 19030; KEGG R00005; MetaNetX MNXR95786.
- (N(omega)-L-arginino)succinic acid + H+_p+1 <-> fumarate + L-arginine in the cytoplasm. argininosuccinate lyase (EC 4.3.2.1), encoded by YALI1_D34865g [YALI1D34865g]. Rhea 24020, 24021; KEGG R01086; MetaNetX MNXR138059.
- H2O + L-arginine -> urea + ornithine in the cytoplasm. arginase (EC 3.5.3.1), encoded by COBRAProtein173 [YALI1E08937g]. MetaNetX MNXR179137.
- ATP + bicarbonate + urea -> phosphate + ADP + urea-1-carboxylic acid in the cytoplasm. urea carboxylase (EC 6.3.4.6), encoded by YALI1_B19217g [YALI1B19217g] or COBRAProtein153 [YALI1E08620g] or YALI1_E41754g [YALI1E41754g]. Rhea 20896, 20897; KEGG R00774; MetaNetX MNXR105149.
- ornithine + carbamoyl phosphate -> H+_p+1 + phosphate + L-citrulline in the cytoplasm. ornithine carbamoyltransferase (EC 2.1.3.3), encoded by YALI1_D18130g [YALI1D18130g]. Rhea 19513, 19514; KEGG R01398; MetaNetX MNXR102137.
- H2O + L-glutamine + 2 ATP + bicarbonate + H+_p+1 -> phosphate + L-glutamate + 2 ADP + carbamoyl phosphate in the cytoplasm. arginine-specific carbamoyl-phosphate synthase (glutamine-hydrolysing) (EC 6.3.5.5, 3.5.1.2, 6.3.4.16), encoded by YALI1_C33005g [YALI1C33005g] and COBRAProtein182 [YALI1D09420g]. Rhea 18633, 18634; KEGG R00575; MetaNetX MNXR96485.
- L-glutamate + ATP -> ADP + L-gamma-glutamyl phosphate + 2 H+_p+1 in the cytoplasm. glutamate 5-kinase (EC 2.7.2.11), encoded by YALI1_A20176g [YALI1A20176g]. Rhea 14877, 14878; KEGG R00239; MetaNetX MNXR100277.
- 3 H+_p+1 + NADPH + L-gamma-glutamyl phosphate -> phosphate + NADP(+)_C21H28N7O17P3 + L-glutamic 5-semialdehyde in the cytoplasm. glutamate-5-semialdehyde dehydrogenase (EC 1.2.1.41), encoded by COBRAProtein366 [YALI1E35815g]. Rhea 19541, 19542; KEGG R03313; MetaNetX MNXR99896.
- L-glutamic 5-semialdehyde <-> H+_p+1 + H2O + 1-pyrroline-5-carboxylate in the cytoplasm. L-glutamate 5-semialdehyde dehydratase, no gene assigned. Rhea 28234, 28235; KEGG R03314; MetaNetX MNXR153703.
- 4 H+_p+1 + NADPH + 1-pyrroline-3-hydroxy-5-carboxylic acid -> NADP(+)_C21H28N7O17P3 + L-proline + H2O in the cytoplasm. L-hydroxyproline reductase (NADP) (EC 1.5.1.2), encoded by YALI1_B18955g [YALI1B18955g]. Rhea 14109, 14110; KEGG R01251; MetaNetX MNXR102302.
- H+_p+1 + ornithine -> carbon dioxide + putrescine in the cytoplasm. ornithine decarboxylase (EC 4.1.1.17), encoded by YALI1_B15015g [YALI1B15015g]. MetaNetX MNXR179125.
- 2 H+_p+1 + NADPH + 1-pyrroline-5-carboxylate -> NADP(+)_C21H28N7O17P3 + L-proline in the cytoplasm. pyrroline-5-carboxylate reductase (EC 1.5.1.2), encoded by YALI1_B18955g [YALI1B18955g]. Rhea 14109, 14110; KEGG R01251; MetaNetX MNXR102302.
- H2O + NAD + L-glutamic 5-semialdehyde -> L-glutamate + NADH in the cytoplasm. L-Glutamate 5-semialdehyde:NAD+ oxidoreductase (EC 1.5.1.12, 1.2.1.88), encoded by YALI1_B12993g [YALI1B12993g]. Rhea 30235, 30236; KEGG R00245; MetaNetX MNXR103352.
- ATP + L-aspartate + L-citrulline <-> AMP + diphosphate + (N(omega)-L-arginino)succinic acid in the cytoplasm. argininosuccinate synthase (EC 6.3.4.5), no gene assigned. Rhea 10932, 10933; KEGG R01954; MetaNetX MNXR138060.
- 2-oxoglutarate + ornithine -> L-glutamate + L-glutamic 5-semialdehyde + H+_p+1 in the cytoplasm. ornithine transaminase (EC 2.6.1.13), encoded by YALI1_C05908g [YALI1C05908g]. Rhea 25160, 25161; KEGG R00667; MetaNetX MNXR102220.
- H2O + NAD + 4-aminobutanal -> NADH + gamma-aminobutyrate + H+_p+1 in the mitochondria. Aminobutyraldehyde dehydrogenase (EC 1.2.1.3, 1.2.1.-, 1.2.1.19), encoded by YALI1_C04093g [YALI1C04093g] or YALI1_D10197g [YALI1D10197g] or COBRAProtein147 [YALI1E00588g] or YALI1_F06858g [YALI1F06858g]. Rhea 19105, 19106; KEGG R02549; MetaNetX MNXR95191.
- L-glutamate + 2-acetamido-5-oxopentanoate + H+_p+1 -> 2-oxoglutarate + N(2)-acetyl-L-ornithine in the mitochondria. acteylornithine transaminase (EC 2.6.1.11), encoded by COBRAProtein98 [YALI1D29419g]. Rhea 18049, 18050; KEGG R02283; MetaNetX MNXR95388.
- 2-oxoglutarate + erythro-4-hydroxy-L-glutamic acid -> L-glutamate + 4-hydroxy-2-oxoglutarate + 2 H+_p+1 in the mitochondria. L-erythro-4-hydroxyglutamate:2-oxoglutarate aminotransferase (EC 2.6.1.23, 2.6.1.1), encoded by YALI1_B03198g [YALI1B03198g] or YALI1_F36966g [YALI1F36966g]. Rhea 31235, 31236; KEGG R05052; MetaNetX MNXR148083.
- 2 H2O + NAD + 1-pyrroline-3-hydroxy-5-carboxylic acid + H+_p+1 -> NADH + erythro-4-hydroxy-L-glutamic acid in the mitochondria. L-1-pyrroline-3-hydroxy-5-carboxylate dehydrogenase (EC 1.2.1.88), encoded by YALI1_B12993g [YALI1B12993g]. Rhea 31155, 31156; KEGG R04444; MetaNetX MNXR145234.
- H2O + NAD + L-4-hydroxyglutamic semialdehyde <-> NADH + erythro-4-hydroxy-L-glutamic acid in the mitochondria. L-4-hydroxyglutamate semialdehyde dehydrogenase (EC 1.5.1.12, 1.2.1.88), encoded by YALI1_B12993g [YALI1B12993g].
- L-glutamate + N(2)-acetyl-L-ornithine + H+_p+1 -> N-acetyl-L-glutamate + ornithine in the mitochondria. ornithine transacetylase (EC 2.3.1.35, 2.3.1.1), encoded by COBRAProtein499 [YALI1E16002g]. Rhea 15349, 15350; KEGG R02282; MetaNetX MNXR102221.
- ATP + N-acetyl-L-glutamate -> ADP + N-acetyl-L-gamma-glutamyl phosphate in the mitochondria. acetylglutamate kinase (EC 2.7.2.8), encoded by YALI1_B22853g [YALI1B22853g]. MetaNetX MNXR137165.
- NADPH + N-acetyl-L-gamma-glutamyl phosphate -> phosphate + NADP(+)_C21H28N7O17P3 + 2-acetamido-5-oxopentanoate in the mitochondria. N-acetyl-g-glutamyl-phosphate reductase (EC 1.2.1.38), encoded by YALI1_B22853g [YALI1B22853g]. Rhea 21588, 21589; KEGG R03443; MetaNetX MNXR95530.
- L-glutamate + acetyl-CoA -> coenzyme A + N-acetyl-L-glutamate in the mitochondria. N-acteylglutamate synthase (EC 2.3.1.1, 2.3.1.35), encoded by COBRAProtein498 [YALI1B21356g] or COBRAProtein499 [YALI1E16002g]. Rhea 24292, 24293; KEGG R00259; MetaNetX MNXR190531.
- 2-oxoglutarate + erythro-4-hydroxy-L-glutamic acid -> L-glutamate + 4-hydroxy-2-oxoglutarate + 2 H+_p+1 in the cytoplasm. L-erythro-4-hydroxyglutamate:2-oxoglutarate aminotransferase (EC 2.6.1.23, 2.6.1.1), encoded by YALI1_B03198g [YALI1B03198g] or YALI1_F36966g [YALI1F36966g]. Rhea 31235, 31236; KEGG R05052; MetaNetX MNXR148083.
- 2-oxoglutarate + erythro-4-hydroxy-L-glutamic acid -> L-glutamate + 4-hydroxy-2-oxoglutarate + 2 H+_p+1 in the peroxisome. L-erythro-4-hydroxyglutamate:2-oxoglutarate aminotransferase (EC 2.6.1.23, 2.6.1.1), encoded by YALI1_B03198g [YALI1B03198g] or YALI1_F36966g [YALI1F36966g]. Rhea 31235, 31236; KEGG R05052; MetaNetX MNXR148083.
- FAD + L-proline -> 1-pyrroline-5-carboxylate + FADH2 + H+_p+1 in the mitochondria. proline oxidase (NAD) (EC 1.5.99.8, 1.5.5.2), encoded by YALI1_B12966g [YALI1B12966g]. KEGG R10507; MetaNetX MNXR192607.
- S-adenosylmethioninamine + spermidine -> H+_p+1 + 5'-S-methyl-5'-thioadenosine + spermine in the cytoplasm. spermine synthase (EC 2.5.1.16), encoded by YALI1_E05701g [YALI1E05701g] or YALI1_E39295g [YALI1E39295g]. MetaNetX MNXR162758.
- H2O + NAD + 4-Aminobutyraldehyde -> NADH + 4-Aminobutanoate + 2 H+_p+1 in the cytoplasm. 4-aminobutanal:NAD+ 1-oxidoreductase; 4-aminobutyraldehyde:NAD+ oxidoreductase, encoded by YALI1_B02194g [YALI1B02194g] or YALI1_C04093g [YALI1C04093g] or COBRAProtein147 [YALI1E00588g] or YALI1_F31215g [YALI1F31215g].
- H2O + Agmatine -> urea + putrescine in the cytoplasm. Agmatine amidinohydrolase (EC 3.5.3.1, 3.5.3.11), encoded by YALI1_E05074g [YALI1E05074g]. Rhea 13929, 13930; KEGG R01157; MetaNetX MNXR95554.

Genes: YALI1_B22853g, COBRAProtein98, YALI1_B19217g, COBRAProtein153, YALI1_E41754g, COBRAProtein165, YALI1_E41276g, YALI1_F21875g, COBRAProtein168, YALI1_C04093g, YALI1_D10197g, COBRAProtein147, YALI1_F06858g, COBRAProtein173, YALI1_D34865g, YALI1_C33005g, COBRAProtein182, YALI1_A20176g, COBRAProtein366, YALI1_B12993g, YALI1_B03198g, YALI1_F36966g, YALI1_B18955g, COBRAProtein498, COBRAProtein499, YALI1_D18130g, YALI1_B15015g, YALI1_C05908g, YALI1_B12966g, YALI1_E05701g, YALI1_E39295g, YALI1_B02194g, YALI1_F31215g, YALI1_E05074g